Murein Biosynthesis in an organism or community that the file does not name
Subsystem of SRR9220757.asm1 (Gibbons-Lab/2021_microbiome_course_data), a genome-scale metabolic model of an organism or community that the file does not name. It holds 12 reactions and 9 genes.
The model file names no subsystems; reactions are grouped by the subsystem or pathway that their identifiers have in BiGG, VMH, KEGG or MetaCyc, so a group may be only a fragment of its pathway.

1. N-Acetylneuraminate pyruvate-lyase (ACNPLYS), EC 2.5.1.56
   N-Acetyl-D-mannosamine + H2O + Phosphoenolpyruvate <=> N-Acetylneuraminate + Phosphate  (cytosol)
   Rhea 19273, 19274; KEGG R01804; MetaNetX MNXR95297

2. Murein D,D-carboxypeptidase (murein5p3p) (periplasm) (MDDCP5pp), EC 3.4.16.4
   H2O + Two linked disacharide pentapeptide and tripeptide murein units (uncrosslinked, middle of chain) => D-Alanine + Two linked disacharide tetrapeptide and tripeptide murein units (uncrosslinked, middle of chain)  (periplasm)
   Genes: k141_34_109 or k141_52_152
   MetaNetX MNXR143209

3. Murein polymerizing transglycosylase (MPTG)
   2 Undecaprenyl-diphospho-N-acetylmuramoyl-(N-acetylglucosamine)-L-ala-D-glu-meso-2,6-diaminopimeloyl-D-ala-D-ala [cytosol] => 2 H+ [cytosol] + Two linked disacharide pentapeptide murein units (uncrosslinked, middle of chain) [periplasm] + 2 Undecaprenyl diphosphate [cytosol]
   Genes: k141_18_54 or k141_29_12 or k141_34_183 or k141_39_135 or (k141_18_54 and k141_29_12) or (k141_29_12 and k141_39_135) or (k141_29_12 and k141_52_195)
   MetaNetX MNXR143249

4. Murein crosslinking transpeptidase 1A:(A2pm->D-ala) (periplasm) (MCTP1App)
   Two linked disacharide pentapeptide murein units (uncrosslinked, middle of chain) => D-Alanine + Two disacharide linked murein units, pentapeptide crosslinked tetrapeptide (A2pm->D-ala) (middle of chain)  (periplasm)
   Genes: k141_18_204 or k141_18_54 or k141_34_50 or k141_39_135 or k141_52_195 or (k141_18_204 and k141_18_54 and k141_34_50) or (k141_18_204 and k141_34_50 and k141_39_135)
   MetaNetX MNXR101426

5. Murein D,D-carboxypeptidase (murein5px4p) (periplasm) (MDDCP1pp), EC 3.4.16.4
   H2O + Two disacharide linked murein units, pentapeptide crosslinked tetrapeptide (A2pm->D-ala) (middle of chain) => D-Alanine + Two disacharide linked murein units, tetrapeptide corsslinked tetrapeptide (A2pm->D-ala) (middle of chain)  (periplasm)
   Genes: k141_34_109 or k141_52_152
   MetaNetX MNXR143206

6. Murein crosslinking transpeptidase 1B:(A2pm->A2pm) (periplasm) (MCTP1Bpp)
   Two linked disacharide pentapeptide murein units (uncrosslinked, middle of chain) => D-Alanyl-D-alanine + Two disacharide linked murein units, pentapeptide corsslinked tripeptide (A2pm->A2pm) (middle of chain)  (periplasm)
   Genes: k141_18_204 or k141_18_54 or k141_39_135 or k141_52_195
   MetaNetX MNXR143204

7. Murein L,D-carboxypeptidase (murein5px3p) (periplasm) (MLDCP3App), EC 3.4.17.13
   H2O + Two disacharide linked murein units, pentapeptide corsslinked tripeptide (A2pm->A2pm) (middle of chain) => D-Alanyl-D-alanine + Two disacharide linked murein units, tripeptide crosslinked tripeptide (A2pm->A2pm) (middle of chain)  (periplasm)
   MetaNetX MNXR143241

8. Murein D,D-carboxypeptidase (murein5p5p) (periplasm) (MDDCP3pp), EC 3.4.16.4
   H2O + Two linked disacharide pentapeptide murein units (uncrosslinked, middle of chain) => D-Alanine + Two linked disacharide pentapeptide and tetrapeptide murein units (uncrosslinked, middle of chain)  (periplasm)
   Genes: k141_34_109 or k141_52_152
   MetaNetX MNXR101431

9. Murein D,D-carboxypeptidase (murein5p4p) (periplasm) (MDDCP4pp), EC 3.4.16.4
   H2O + Two linked disacharide pentapeptide and tetrapeptide murein units (uncrosslinked, middle of chain) => D-Alanine + Two linked disacharide tetrapeptide murein units (uncrosslinked, middle of chain)  (periplasm)
   Genes: k141_34_109 or k141_52_152
   MetaNetX MNXR143208

10. Murein polymerizing transglycosylase 2 (three linked units) (MPTG2)
   Two linked disacharide pentapeptide murein units (uncrosslinked, middle of chain) [periplasm] + Undecaprenyl-diphospho-N-acetylmuramoyl-(N-acetylglucosamine)-L-ala-D-glu-meso-2,6-diaminopimeloyl-D-ala-D-ala [cytosol] => H+ [cytosol] + Three linked disacharide pentapeptide murein units (uncrosslinked, middle of chain) [periplasm] + Undecaprenyl diphosphate [cytosol]
   Genes: k141_18_54 or k141_29_12 or k141_39_135 or (k141_18_54 and k141_29_12) or (k141_29_12 and k141_39_135) or (k141_29_12 and k141_52_195)
   MetaNetX MNXR143250

11. Murein crosslinking transpeptidase 1A:(A2pm->D-ala) (periplasm) (MCTP2App)
   Three linked disacharide pentapeptide murein units (uncrosslinked, middle of chain) => 2 D-Alanine + Three disacharide linked murein units (pentapeptide crosslinked tetrapeptide (A2pm->D-ala) tetrapeptide corsslinked tetrapeptide (A2pm->D-ala)) (middle of chain)  (periplasm)
   Genes: k141_18_204 or k141_18_54 or k141_34_50 or k141_39_135 or k141_52_195 or (k141_18_204 and k141_18_54 and k141_34_50) or (k141_18_204 and k141_34_50 and k141_39_135)
   MetaNetX MNXR143205

12. Murein D,D-carboxypeptidase (murein5px4px4p) (periplasm) (MDDCP2pp), EC 3.4.16.4
   H2O + Three disacharide linked murein units (pentapeptide crosslinked tetrapeptide (A2pm->D-ala) tetrapeptide corsslinked tetrapeptide (A2pm->D-ala)) (middle of chain) => D-Alanine + Three disacharide linked murein units (tetrapeptide crosslinked tetrapeptide (A2pm->D-ala) & tetrapeptide corsslinked tetrapeptide (A2pm->D-ala)) (middle of chain)  (periplasm)
   Genes: k141_34_109 or k141_52_152
   MetaNetX MNXR143207